Phenylobacterium-zucineum (paromita98/RECONSTRUCTION-OF-GENOME-SCALE-METABOLIC-MODEL): PWY-6151-GS
Organism: Phenylobacterium zucineum
5 reactions and 3 genes.

1. Methylthioadenosine methylthioribohydrolase, EC 3.2.2.9, 3.2.2.16
   H2O + 5-Methylthioadenosine <=> Adenine + 5-Methylthio-D-ribose  (cytosol)
   KEGG R01401; MetaNetX MNXR101744

2. 5-Methyltetrahydropteroyltri-L-glutamate:L-homocysteine S-methyltransferase, EC 2.1.1.14
   Homocysteine + 5-Methyltetrahydropteroyltri-L-glutamate => L-Methionine + Tetrahydropteroyltri-L-glutamate  (cytosol)
   KEGG R04405; MetaNetX MNXR101555

3. ATP:L-methionine S-adenosyltransferase, EC 2.5.1.6, 2.4.2.13
   H2O + ATP + L-Methionine => H+ + Phosphate + PPi + S-Adenosyl-L-methionine  (cytosol)
   Genes: NC_011143_1_239990_238830 or NC_011144_1_3902314_3901106
   KEGG R00177; MetaNetX MNXR101407

4. 5-methyltetrahydropteroyltri-L-glutamate:L-selenohomocysteine Se-methyltransferase, EC 2.1.1.13
   5-Methyltetrahydropteroyltri-L-glutamate + Selenohomocysteine <=> Tetrahydropteroyltri-L-glutamate + Selenomethionine  (cytosol)
   Genes: NC_011144_1_3040373_3036810

5. ATP:L-selenomethione S-adenosyltransferase, EC 2.5.1.6, 2.4.2.13
   H2O + ATP + Selenomethionine => H+ + Phosphate + PPi + Se-Adenosylselenomethionine  (cytosol)
   Genes: NC_011143_1_239990_238830 or NC_011144_1_3902314_3901106
   KEGG R04771; MetaNetX MNXR104321